One subsystem of AGORA2 Acinetobacter baumannii AB 2008 15 45, a genome-scale metabolic model of Acinetobacter baumannii AB 2008 15 45, version 2.01: 3 reactions and 4 genes.

reaction | equation | compartment | EC | gene rule | PMID
D-Fructose 1-Phosphate D-Glyceraldehyde-3-Phosphate-Lyase | D-Fructose 1-phosphate ⇌ Dihydroxyacetone phosphate + D-Glyceraldehyde | cytosol | 4.1.2.13 | B752_RS0111765 | -
Phosphomannomutase | D-Mannose 1-phosphate ⇌ D-Mannose 6-phosphate | cytosol | 5.4.2.8 | B752_RS0108585 or B752_RS0107620 | -
Mannose-6-Phosphate Isomerase | D-Mannose 6-phosphate ⇌ D-Fructose 6-phosphate | cytosol | 5.3.1.8 | B752_RS0108185 | -

Subsystem: Fructose and mannose metabolism